Gut microbiome atlas model msp_0431: Valine, leucine and isoleucine biosynthesis
Organism: [Eubacterium] sp. CAG:274 (metagenomic species pangenome msp_0431)
13 reactions.
The model file names no subsystems; reactions are grouped by the subsystem or pathway that their identifiers have in BiGG, VMH, KEGG or MetaCyc, so a group may be only a fragment of its pathway.

reaction | equation | compartment | EC | gene rule | PMID
rxn00735 | NADH + CO2 + 2-Oxobutyrate ⇌ NAD + D-erythro-3-Methylmalate | cytosol | 1.1.1.85 | - | -
rxn02751 | H2O + Citraconate ⇌ D-erythro-3-Methylmalate | cytosol | - | - | -
L-Valine:pyruvate aminotransferase | Pyruvate + L-Valine ⇌ L-Alanine + 3-Methyl-2-oxobutanoate | cytosol | 2.6.1.66 | - | -
3-Carboxy-3-hydroxy-4-methylpentanoate 3-methyl-2-oxobutanoate-lyase | H2O + Acetyl-CoA + 3-Methyl-2-oxobutanoate → CoA + H+ + 2-Isopropylmalate | cytosol | 2.3.3.13, 4.1.3.12 | - | -
2-Isopropylmalate hydro-lyase | 2-Isopropylmalate ⇌ H2O + 2-Isopropylmaleate | cytosol | 4.2.1.33 | - | -
3-Isopropylmalate hydro-lyase | 3-Isopropylmalate ⇌ H2O + 2-Isopropylmaleate | cytosol | 4.2.1.33 | - | -
(R)-2-Methylmalate hydro-lyase | D-Citramalate ⇌ H2O + Citraconate | cytosol | 4.2.1.35 | - | -
3-Isopropylmalate:NAD+ oxidoreductase | NAD + 3-Isopropylmalate ⇌ NADH + H+ + 2-isopropyl-3-oxosuccinate | cytosol | 1.1.1.85 | - | -
(R)-2,3-Dihydroxy-3-methylbutanoate:NADP+ oxidoreductase | NADPH + H+ + 2-Oxo-3-hydroxyisovalerate → NADP + 2,3-Dihydroxy-isovalerate | cytosol | 1.1.1.86 | - | -
2-aceto-2-hydroxybutanoate synthase | Pyruvate + H+ + 2-Oxobutyrate → CO2 + 2-Aceto-2-hydroxybutanoate | cytosol | 4.1.3.18 | - | -
(S)-2-Aceto-2-hydroxybutanoate:NADP+ oxidoreductase (isomerizing) | 2-Aceto-2-hydroxybutanoate ⇌ (R)-3-Hydroxy-3-methyl-2-oxopentanoate | cytosol | 1.1.1.86, 5.4.99.3 | - | -
(R)-2,3-Dihydroxy-3-methylpentanoate:NADP+ oxidoreductase | NADPH + H+ + (R)-3-Hydroxy-3-methyl-2-oxopentanoate → NADP + 2,3-Dihydroxy-3-methylvalerate | cytosol | 1.1.1.86 | - | -
(R)-2,3-Dihydroxy-3-methylpentanoate hydro-lyase | 2,3-Dihydroxy-3-methylvalerate → H2O + 3MOP | cytosol | 4.2.1.9 | - | -